Lysine metabolism in Salmonella enterica subsp enterica serovar Agona str 38 O 03
Subsystem of AGORA2 Salmonella enterica subsp enterica serovar Agona str 38 O 03, a genome-scale metabolic model of Salmonella enterica subsp enterica serovar Agona str 38 O 03, version 2.01. It holds 22 reactions and 24 genes.

1. 2-oxodipate:lipoamide 2-oxidoreductase(decarboxylating and acceptor-succinylating) (2OXOADOX)
   2-oxoadipate(2-) + CoA + NAD+ => CO2 + glutaryl-CoA(5-) + NADH  (cytosol)
   Genes: WP_000972961.1

2. Lysine biosynthesis AAA pathway 2/AcetylCoA to Lysine (ACCOALYS2)
   N2-Acetyl-L-aminoadipyl-delta-phosphate + NADPH => N2-Acetyl-L-aminoadipate semialdehyde + NADP+ + phosphate  (cytosol)
   Genes: WP_001289141.1 or WP_000799940.1 or SA38_RS13165

3. N2-(D-1-carboxylethyl)-L-lysine:NADP+ oxidoreductase (L-lysine-forming) (CELYSOR)
   H2O + Lysopine + NADP+ <=> H+ + L-lysine + NADPH + Pyruvate  (cytosol)
   Genes: SA38_RS19105 or WP_000412193.1

4. Lysine 2,3-aminomutase (EC 5.4.3.2) (LYSAM)
   L-lysine <=> (3S)-3,6-Diaminohexanoate  (cytosol)
   Genes: SA38_RS12100

5. lysine decarboxylase (LYSDC), EC 4.1.1.18
   H+ + L-lysine => 1,5-Diaminopentane + CO2  (cytosol)
   Genes: (WP_001278580.1 or WP_000978690.1) or SA38_RS10885 or SA38_RS27470

6. Cadaverine aminotranferase (DAPAT)
   1,5-Diaminopentane + 2-Oxoglutarate => L-glutamate + H2O + H+ + Piperideine  (cytosol)

7. 5-aminopentanoate:2-oxoglutarate aminotransferase (APTNAT), EC 2.6.1.48
   5-Aminopentanoate + 2-Oxoglutarate <=> L-glutamate + 5-Oxopentanoate  (cytosol)

8. succinyldiaminopimelate transaminase (SDPTA), EC 2.6.1.17
   2-Oxoglutarate + N-Succinyl-LL-2,6-diaminoheptanedioate <=> L-glutamate + N-Succinyl-2-L-amino-6-oxoheptanedioate  (cytosol)
   Genes: 1265621.3.3028_8.peg

9. glutarate-semialdehyde:NAD+ oxidoreductase (OXPTNDH), EC 1.2.1.20
   H2O + NAD+ + 5-Oxopentanoate <=> Glutarate + 2 H+ + NADH  (cytosol)

10. glutaryl-CoA synthetase (GLCOAS), EC 6.2.1.6
   ATP + CoA + Glutarate => ADP + glutaryl-CoA(5-) + phosphate  (cytosol)

11. Piperideine dehydrogenase (PPRDNDH), EC 1.5.1
   2 H2O + NAD+ + Piperideine => 5-Aminopentanoate + H+ + NADH  (cytosol)

12. Lysine racemase (LYSR)
   L-lysine <=> D-lysine  (cytosol)
   Genes: SA38_RS08005 or SA38_RS21580

13. D-2,6-Diaminohexanoic acid 5,6-aminomutase (DAHAM)
   D-lysine <=> 2,5-Diaminohexanoate  (cytosol)
   Genes: WP_000045270.1

14. 4-hydroxy-tetrahydrodipicolinate synthase (4HTHDS)
   L-Aspartate 4-semialdehyde + Pyruvate <=> 4-hydroxy-tetrahydrodipicolinate + H2O + H+  (cytosol)
   Genes: 1265621.3.3250.peg

15. 4-hydroxy-tetrahydrodipicolinate reductase (4HTHDR)
   4-hydroxy-tetrahydrodipicolinate + H+ + NADH <=> H2O + NAD+ + 2,3,4,5-Tetrahydrodipicolinate  (cytosol)
   Genes: 1265621.3.693.peg

16. tetrahydrodipicolinate succinylase (THDPS), EC 2.3.1.117
   H2O + Succinyl-CoA + 2,3,4,5-Tetrahydrodipicolinate => CoA + N-Succinyl-2-L-amino-6-oxoheptanedioate  (cytosol)
   Genes: 1265621.3.4553.peg

17. N-acetyl-L,L-diaminopimelate deacetylase (DAPDA), EC 3.5.1.47
   H2O + N6-Acetyl-LL-2,6-diaminoheptanedioate <=> LL-2,6-Diaminoheptanedioate + Acetate  (cytosol)
   Genes: 1265621.3.3186_17.peg

18. diaminopimelate epimerase (DAPE), EC 5.1.1.7
   LL-2,6-Diaminoheptanedioate <=> meso-2,6-Diaminoheptanedioate  (cytosol)
   Genes: WP_001160671.1 or SA38_RS21415

19. diaminopimelate decarboxylase (DAPDC), EC 4.1.1.20
   meso-2,6-Diaminoheptanedioate + H+ => CO2 + L-lysine  (cytosol)
   Genes: 1265621.3.3936_21.peg

20. HMR 6975 (HMR_6975), EC 2.1.1.43
   S-Adenosyl-L-methionine + Peptidyl-L-lysine => Protein N6-Methyl-L-Lysine + S-Adenosyl-L-homocysteine  (cytosol)
   Genes: SA38_RS08455

21. S-Adenosyl-L-Methionine:Cytochrome-C-L-Lysine N6-Methyltransferase (HMR_6976), EC 2.1.1.43
   Protein N6-Methyl-L-Lysine + S-Adenosyl-L-methionine => Protein N6,N6-dimethyl-L-lysine + S-Adenosyl-L-homocysteine  (cytosol)
   Genes: SA38_RS08455

22. succinyl-diaminopimelate desuccinylase (SDPDS), EC 3.5.1.18
   H2O + N-Succinyl-LL-2,6-diaminoheptanedioate => LL-2,6-Diaminoheptanedioate + Succinate  (cytosol)
   Genes: 1265621.3.3256.peg